AGORA2 Anaerococcus hydrogenalis DSM 7454: Pyrimidine catabolism
Organism: Anaerococcus hydrogenalis DSM 7454
6 reactions and 6 genes.

reaction | equation | compartment | EC | gene rule | PMID
DCMPDAi: dCMP deaminase irreversible | dCMP + H2O + H+ → dUMP + Ammonium | cytosol | - | 561177.4.peg.1662 | -
DCYTD: Deoxycytidine Deaminase | Deoxycytidine + H2O + H+ → Deoxyuridine + Ammonium | cytosol | 3.5.4.5 | 561177.4.peg.498 | -
DUTPDP: DUTP Diphosphatase | dUTP + H2O → dUMP + H+ + Diphosphate | cytosol | 3.6.1.-, 3.6.1.23, 3.6.1.9 | 561177.4.peg.1298 or 561177.4.peg.674 | -
CYTD: Cytidine Deaminase | Cytidine + H2O + H+ → Ammonium + Uridine | cytosol | 3.5.4.5 | 561177.4.peg.498 | -
PYNP2r: Pyrimidine-Nucleoside Phosphorylase (Uracil) | phosphate + Uridine ⇌ alpha-D-Ribose 1-phosphate + uracil | cytosol | 2.4.2.2, 2.4.2.3 | 561177.4.peg.839 and 561177.4.peg.840 | -
PYNP1r: pyrimidine nucleoside phosphorylase cytosine | cytosine + alpha-D-Ribose 1-phosphate ⇌ Cytidine + phosphate | cytosol | 2.4.2.2 | 561177.4.peg.839 and 561177.4.peg.840 | -